Pathway: Glycine, serine and threonine metabolism - Agarivorans sp. B2Z047
KEGG pathway agq00260
Organism: Agarivorans sp. B2Z047 (Prokaryotes > Bacteria > other Gammaproteobacteria > Agarivorans)
Projected from a reference pathway through KEGG orthologs, so not all of it need apply to this organism.
Class: Metabolism > Amino acid metabolism

Serine is derived from 3-phospho-D-glycerate, an intermediate of glycolysis, and glycine is derived from serine. Threonine is an essential amino acid, which animals cannot synthesize. In bacteria and plants, threonine is derived from aspartate.

## Threonine biosynthesis, aspartate => homoserine => threonine (module M00018, complete in this genome)
Step 1: L-Aspartate => 4-Phospho-L-aspartate. ATP + L-Aspartate <=> ADP + 4-Phospho-L-aspartate (R00480, EC 2.7.2.4). Catalysed by aspartate kinase: LQZ07_17505; bifunctional aspartokinase / homoserine dehydrogenase 1: thrA (LQZ07_05585); bifunctional aspartokinase / homoserine dehydrogenase 2: metL (LQZ07_01955).
Step 2: 4-Phospho-L-aspartate => L-Aspartate 4-semialdehyde. L-Aspartate 4-semialdehyde + Orthophosphate + NADP+ <=> 4-Phospho-L-aspartate + NADPH + H+ (R02291, EC 1.2.1.11). Catalysed by aspartate-semialdehyde dehydrogenase: asd (LQZ07_00285), LQZ07_15495.
Step 3: L-Aspartate 4-semialdehyde <=> L-Homoserine. L-Homoserine + NAD+ <=> L-Aspartate 4-semialdehyde + NADH + H+ (R01773, EC 1.1.1.3). Catalysed by bifunctional aspartokinase / homoserine dehydrogenase 1: thrA; bifunctional aspartokinase / homoserine dehydrogenase 2: metL. Alternatively: L-Homoserine + NADP+ <=> L-Aspartate 4-semialdehyde + NADPH + H+ (R01775, EC 1.1.1.3). Catalysed by bifunctional aspartokinase / homoserine dehydrogenase 1: thrA; bifunctional aspartokinase / homoserine dehydrogenase 2: metL.
Step 4: L-Homoserine => O-Phospho-L-homoserine. ATP + L-Homoserine <=> ADP + O-Phospho-L-homoserine (R01771, EC 2.7.1.39). Catalysed by homoserine kinase: thrB (LQZ07_05590).
Step 5: O-Phospho-L-homoserine => L-Threonine. O-Phospho-L-homoserine + H2O <=> L-Threonine + Orthophosphate (R01466, EC 4.2.3.1). Catalysed by threonine synthase: thrC (LQZ07_05595).

## Serine biosynthesis, glycerate-3P => serine (module M00020, complete in this genome)
Step 1: 3-Phospho-D-glycerate <=> 3-Phosphonooxypyruvate. 3-Phospho-D-glycerate + NAD+ <=> 3-Phosphonooxypyruvate + NADH + H+ (R01513, EC 1.1.1.95). Catalysed by D-3-phosphoglycerate dehydrogenase / 2-oxoglutarate reductase: serA (LQZ07_05950), LQZ07_18330.
Step 2: 3-Phosphonooxypyruvate <=> O-Phospho-L-serine. O-Phospho-L-serine + 2-Oxoglutarate <=> 3-Phosphonooxypyruvate + L-Glutamate (R04173, EC 2.6.1.52). Catalysed by phosphoserine aminotransferase: serC (LQZ07_16455), LQZ07_18335.
Step 3: O-Phospho-L-serine => L-Serine. O-Phospho-L-serine + H2O <=> L-Serine + Orthophosphate (R00582, EC 3.1.3.3). Catalysed by phosphoserine phosphatase: serB (LQZ07_20385).

## Betaine biosynthesis, choline => betaine (module M00555, complete in this genome)
Step 1: Choline => Betaine aldehyde. Choline + Acceptor <=> Betaine aldehyde + Reduced acceptor (R01025, EC 1.1.99.1). Catalysed by choline dehydrogenase: betA (LQZ07_06150).
Step 2: Betaine aldehyde => Betaine. Betaine aldehyde + NAD+ + H2O <=> Betaine + NADH + 2 H+ (R02565, EC 1.2.1.8). Catalysed by betaine-aldehyde dehydrogenase: betB (LQZ07_06145). Alternatively: Betaine aldehyde + NADP+ + H2O <=> Betaine + NADPH + 2 H+ (R02566, EC 1.2.1.8). Catalysed by betaine-aldehyde dehydrogenase: betB.

## Glycine cleavage system (module M00621, complete in this genome)
Step 1: Glycine + Lipoylprotein <=> [Protein]-S8-aminomethyldihydrolipoyllysine + CO2 (R03425, EC 1.4.4.2). Catalysed by glycine cleavage system P protein (glycine dehydrogenase): gcvP (LQZ07_06100).
Step 2: [Protein]-S8-aminomethyldihydrolipoyllysine + Tetrahydrofolate <=> Dihydrolipoylprotein + 5,10-Methylenetetrahydrofolate + Ammonia (R04125, EC 2.1.2.10). Catalysed by glycine cleavage system T protein (aminomethyltransferase): gcvT (LQZ07_06090).
Step 3: Dihydrolipoylprotein => Lipoylprotein. Dihydrolipoylprotein + NAD+ <=> Lipoylprotein + NADH + H+ (R03815, EC 1.8.1.4). Catalysed by dihydrolipoyl dehydrogenase: lpdA (LQZ07_05210), LQZ07_23610.
Step 4: From the substrate of step 2: Glycine + Tetrahydrofolate => Ammonia + 5,10-Methylenetetrahydrofolate. Glycine + Tetrahydrofolate + NAD+ <=> 5,10-Methylenetetrahydrofolate + Ammonia + CO2 + NADH + H+ (R01221, EC 1.4.1.27). Catalysed by glycine cleavage system P protein (glycine dehydrogenase): gcvP; dihydrolipoyl dehydrogenase: lpdA, LQZ07_23610; glycine cleavage system T protein (aminomethyltransferase): gcvT; glycine cleavage system H protein: gcvH (LQZ07_06095).

## Further reactions
  Glycine <=> L-Serine. 5,10-Methylenetetrahydrofolate + Glycine + H2O <=> Tetrahydrofolate + L-Serine (R00945, EC 2.1.2.1). Catalysed by glycine hydroxymethyltransferase: LQZ07_18185.
  L-Serine => Pyruvate. L-Serine <=> Pyruvate + Ammonia (R00220, EC 4.3.1.17, 4.3.1.19). Catalysed by L-serine dehydratase: LQZ07_14590; threonine dehydratase: ilvA (LQZ07_03115).
  L-Threonine <=> Glycine. L-Threonine <=> Glycine + Acetaldehyde (R00751, EC 4.1.2.48). Catalysed by threonine aldolase: ltaE (LQZ07_17335).
  Glycine <=> L-2-Amino-3-oxobutanoic acid. Acetyl-CoA + Glycine <=> CoA + L-2-Amino-3-oxobutanoic acid (R00371, EC 2.3.1.29). Catalysed by glycine C-acetyltransferase: LQZ07_23680.
  Glycine <=> Glyoxylate. Glycine + 2-Oxoglutarate <=> Glyoxylate + L-Glutamate (R00372, EC 2.6.1.44). Catalysed by alanine-glyoxylate transaminase / serine-glyoxylate transaminase / serine-pyruvate transaminase: LQZ07_04050.
  Glycine <=> L-Allothreonine. L-Allothreonine <=> Glycine + Acetaldehyde (R06171, EC 4.1.2.48). Catalysed by threonine aldolase: ltaE.
  L-Threonine => 2-Oxobutanoate. L-Threonine <=> 2-Oxobutanoate + Ammonia (R00996, EC 4.3.1.19). Catalysed by threonine dehydratase: ilvA.
  L-Threonine => L-2-Amino-3-oxobutanoic acid. L-Threonine + NAD+ <=> L-2-Amino-3-oxobutanoic acid + NADH + H+ (R01465, EC 1.1.1.103). Catalysed by threonine 3-dehydrogenase: tdh (LQZ07_23675).
  L-Serine <=> Hydroxypyruvate. L-Serine + Pyruvate <=> Hydroxypyruvate + L-Alanine (R00585, EC 2.6.1.51). Catalysed by alanine-glyoxylate transaminase / serine-glyoxylate transaminase / serine-pyruvate transaminase: LQZ07_04050.
  L-Serine <=> Glycine. L-Serine + Glyoxylate <=> Hydroxypyruvate + Glycine (R00588, EC 2.6.1.45). Catalysed by alanine-glyoxylate transaminase / serine-glyoxylate transaminase / serine-pyruvate transaminase: LQZ07_04050.
  L-Serine <=> D-Serine (R00589, EC 5.1.1.10). Catalysed by amino-acid racemase: LQZ07_00700.
  L-Serine => Phosphatidylserine. CDP-diacylglycerol + L-Serine <=> CMP + Phosphatidylserine (R01800, EC 2.7.8.8). Catalysed by CDP-diacylglycerol---serine O-phosphatidyltransferase: pssA (LQZ07_00150); CDP-diacylglycerol---serine O-phosphatidyltransferase: pssA (LQZ07_19750).
  L-Serine => L-Tryptophan. L-Serine + Indoleglycerol phosphate <=> L-Tryptophan + D-Glyceraldehyde 3-phosphate + H2O (R02722, EC 4.2.1.20). Catalysed by tryptophan synthase alpha chain: trpA (LQZ07_09990); tryptophan synthase beta chain: trpB (LQZ07_09995).
  D-Glycerate <=> Hydroxypyruvate. D-Glycerate + NAD+ <=> Hydroxypyruvate + NADH + H+ (R01388, EC 1.1.1.29). Catalysed by glycerate dehydrogenase: LQZ07_22080.
  D-Glycerate => 2-Phospho-D-glycerate. D-Glycerate + ATP <=> 2-Phospho-D-glycerate + ADP (R08572, EC 2.7.1.165). Catalysed by glycerate 2-kinase: LQZ07_02970, LQZ07_08275, LQZ07_14250, LQZ07_19575.
  2-Phospho-D-glycerate <=> 3-Phospho-D-glycerate (R01518, EC 5.4.2.12). Catalysed by 2,3-bisphosphoglycerate-independent phosphoglycerate mutase: gpmM (LQZ07_03575).

## Modules complete in this genome
  Serine biosynthesis, glycerate-3P => serine (M00020)
  Threonine biosynthesis, aspartate => homoserine => threonine (M00018)
  Betaine biosynthesis, choline => betaine (M00555)
  Glycine cleavage system (M00621)
